# Fatty Acid Biosynthesis (SMP0437751)

Organism: Parabacteroides merdae ATCC 43184
Category: Metabolite Pathway / Metabolic
Propagated by homology from SMP0000919

## Description
The fatty acid biosynthesis starts from acetyl-CoA reacting either with a holo-[acp] through a 3-oxoacyl-[acp] synthase 3 resulting in an acetyl-[acp] or react with hydrogen carbonate through an ATP driven acetyl-CoA carboxylase resulting in a malonyl-CoA. Malonyl-CoA reacts with a holo-acp] through a malonyl-CoA-ACP transacylase resulting in a malonyl-[acp]. This compound can react with a KASI protein resulting in an acetyl-[acp]. A malonyl-[acp] can also react with an acetyl-[acp] through KASI and KASII or with acetyl-CoA through a beta-ketoacyl-ACP synthase to produce an acetoacetyl-[acp]. An acetoacetyl-[acp] is also known as a 3-oxoacyl-[acp]. A 3-oxoacyl-[acp] is reduced through a NDPH mediated 3-oxoacyl-[acp] reductase resulting in a (3R)-3-hydroxyacyl-[acp] (R3 hydroxydecanoyl-[acp]) which can either join the fatty acid metabolism, be dehydrated by an 3R-hydroxymyristoyl-[acp] dehydratase to produce a trans-2-enoyl-[acp] or be dehydrated by a hydroxydecanoyl-[acp] to produce a trans-delta2 decenoyl-[acp]. Trans-2-enoyl-[acp] is reduced by a NADH driven enoyl-[acp] reductase resulting in a 2,3,4-saturated fatty acyl-[acp]. This product then reacts with malonyl-[acp] through KASI and KASII resulting in a holo-acyl carrier protein and a 3- oxoacyl-[acp]. Trans-delta2 decenoyl-[acp] reacts with a 3-hydroxydecanoyl-[acp] dehydrase producing a cis-delta 3-decenoyl-ACP. This product then reacts with KASI to produce a 3-oxo-cis-delta5-dodecenoyl-[acp], which in turn is reduced by a NADPH driven 3-oxoacyl-[acp] resulting in a 3R-hydroxy cis delta5-dodecenoyl-acp. This product is dehydrated by a (3R)-hydroxymyristoyl-[acp] dehydratase resulting in a trans-delta 3- cis-delta 5-dodecenoyl-[acp] which in turn is reduced by a NADH driven enoyl-[acp] reductase resulting in a cis-delta5-dodecenoyl-acp which becomes a metabolite of fatty acid metabolism